Cardiolipin Biosynthesis CL(18:2(9Z,12Z)/18:2(9Z,12Z)/20:3(11Z,14Z,17Z)/22:6(4Z,7Z,10Z,13Z,16Z,19Z)) (SMP0657633)

Organism: Rattus norvegicus
Category: Metabolite Pathway / Metabolic

Summary:
Cardiolipin (CL) is an important component of the inner mitochondrial membrane where it constitutes about 20% of the total lipid composition. It is essential for the optimal function of numerous enzymes that are involved in mitochondrial energy metabolism (Wikipedia). Cardiolipin biosynthesis occurs mainly in the mitochondria, but there also exists an alternative synthesis route for CDP-diacylglycerol that takes place in the endoplasmic reticulum. This second route may supplement this pathway. All membrane-localized enzymes are coloured dark green in the image. First, dihydroxyacetone phosphate (or glycerone phosphate) from glycolysis is used by the cytosolic enzyme glycerol-3-phosphate dehydrogenase [NAD(+)] to synthesize sn-glycerol 3-phosphate. Second, the mitochondrial outer membrane enzyme glycerol-3-phosphate acyltransferase esterifies an acyl-group to the sn-1 position of sn-glycerol 3-phosphate to form 1-acyl-sn-glycerol 3-phosphate (lysophosphatidic acid or LPA). Third, the enzyme 1-acyl-sn-glycerol-3-phosphate acyltransferase converts LPA into phosphatidic acid (PA or 1,2-diacyl-sn-glycerol 3-phosphate) by esterifying an acyl-group to the sn-2 position of the glycerol backbone. PA is then transferred to the inner mitochondrial membrane to continue cardiolipin synthesis. Fourth, magnesium-dependent phosphatidate cytidylyltransferase catalyzes the conversion of PA into CDP-diacylglycerol. Fifth, CDP-diacylglycerol--glycerol-3-phosphate 3-phosphatidyltransferase synthesizes phosphatidylglycerophosphate (PGP). Sixth, phosphatidylglycerophosphatase and protein-tyrosine phosphatase dephosphorylates PGP to form phosphatidylglycerol (PG). Last, cardiolipin synthase catalyzes the synthesis of cardiolipin by transferring a phosphatidyl group from a second CDP-diacylglycerol to PG. It requires a divalent metal cation cofactor.

References:
PMID 15057822, PMID 22673903, PMID 15489334, PMID 15632090